One subsystem of AGORA2 Enterococcus faecium E3346, a genome-scale metabolic model of Enterococcus faecium E3346, version 2.01: 3 reactions and 2 genes.

1. lacaldehyde reductase (S-propane-1,2-diol forming), EC 1.1.1.77
   H+ + (S)-lactaldehyde + NADH <-> (S)-propane-1,2-diol + NAD+  (cytosol)
   Genes: OKQ_RS13350

2. tartronate semialdehyde reductase irreversible
   2-Hydroxy-3-oxopropanoate + H+ + NADH -> D-glycerate + NAD+  (cytosol)
   Genes: OKQ_RS15490

3. tartronate semialdehyde reductase, NADP, EC 1.1.1.60
   2-Hydroxy-3-oxopropanoate + H+ + NADPH <-> D-glycerate + NADP+  (cytosol)
   Genes: OKQ_RS15490

Subsystem: Glyoxylate and dicarboxylate metabolism